Model Exported from COBRA Toolbox (hongzhonglu/yeast_GEM_multi_omics_analysis): Arginine and proline metabolism
Organism: Saccharomyces cerevisiae S288C
23 reactions and 13 genes.

1. adenosylmethionine decarboxylase
   H+ + S-adenosyl-L-methionine => CO2 + S-adenosylmethioninamine  (cytoplasm)
   Genes: SPE2 [YOL052C]

2. spermine synthase
   S-adenosylmethioninamine + spermidine => 5'-S-methyl-5'-thioadenosine + H+ + spermine  (cytoplasm)
   Genes: SPE4 [YLR146C]

3. poylamine oxidase
   H2O + oxygen + spermine => 3-aminopropanal + hydrogen peroxide + spermidine  (cytoplasm)
   Genes: FMS1 [YMR020W]

4. deoxyhypusine synthase, cytosolic/mitochondrial
   H2O + spermidine + ubiquinone-6 => 4-aminobutanal + trimethylenediamine + ubiquinol-6  (cytoplasm)
   Genes: DYS1 [YHR068W]

5. 4-Aminobutyraldehyde:NAD+ oxidoreductase
   4-aminobutanal + H2O + NADP(+) <=> gamma-aminobutyrate + 2 H+ + NADPH  (cytoplasm)
   Genes: HFD1 [YMR110C]
   Note: added after new annotation (PR #142)

6. 4-aminobutanal:NAD+ 1-oxidoreductase; 4-aminobutyraldehyde:NAD+ oxidoreductase
   4-aminobutanal + H2O + NAD => gamma-aminobutyrate + 2 H+ + NADH  (cytoplasm)
   Genes: HFD1 [YMR110C]
   Note: added after new annotation (PR #142)

7. spermidine acetyltransferase
   acetyl-CoA + spermidine => CoA + H+ + N(1)-acetylspermidine  (cytoplasm)

8. diamine transaminase
   acetyl-CoA + spermine => CoA + H+ + N(1)-acetylspermine  (cytoplasm)
   Genes: PAA1 [YDR071C]

9. Aminobutyraldehyde dehydrogenase
   4-aminobutanal + H2O + NAD => gamma-aminobutyrate + 2 H+ + NADH  (cytoplasm)
   Genes: ALD4 [YOR374W]

10. L-erythro-4-hydroxyglutamate:2-oxoglutarate aminotransferase
   2-oxoglutarate + erythro-4-hydroxy-L-glutamic acid => 4-hydroxy-2-oxoglutarate + L-glutamate  (cytoplasm)
   Genes: AAT2 [YLR027C]

11. glutamate 5-kinase
   ATP + L-glutamate => ADP + L-gamma-glutamyl phosphate  (cytoplasm)
   Genes: PRO1 [YDR300C]

12. glutamate-5-semialdehyde dehydrogenase
   H+ + L-gamma-glutamyl phosphate + NADPH => L-glutamic 5-semialdehyde + NADP(+) + phosphate  (cytoplasm)
   Genes: PRO2 [YOR323C]

13. L-glutamate 5-semialdehyde dehydratase
   L-glutamic 5-semialdehyde <=> 1-pyrroline-5-carboxylate + H+ + H2O  (cytoplasm)

14. pyrroline-5-carboxylate reductase
   1-pyrroline-5-carboxylate + 2 H+ + NADPH => L-proline + NADP(+)  (cytoplasm)
   Genes: PRO3 [YER023W]

15. L-erythro-4-hydroxyglutamate:2-oxoglutarate aminotransferase
   2-oxoglutarate + erythro-4-hydroxy-L-glutamic acid => 4-hydroxy-2-oxoglutarate + L-glutamate  (cytoplasm)
   Genes: AAT2 [YLR027C]

16. ornithine decarboxylase
   H+ + ornithine => CO2 + putrescine  (cytoplasm)
   Genes: SPE1 [YKL184W]

17. ornithine transaminase
   2-oxoglutarate + ornithine => L-glutamate + L-glutamic 5-semialdehyde  (cytoplasm)
   Genes: CAR2 [YLR438W]

18. L-1-pyrroline-3-hydroxy-5-carboxylate spontaneous conversion to L-4-hydroxyglutamate semialdehyde
   1-pyrroline-3-hydroxy-5-carboxylic acid + H+ + H2O => L-4-hydroxyglutamic semialdehyde  (cytoplasm)

19. N4-Acetylaminobutanal:NAD+ oxidoreductase
   H2O + NAD + N4-Acetylaminobutanal <=> 2 H+ + NADH + 4-Acetamidobutanoate  (cytoplasm)
   Genes: HFD1 [YMR110C]
   Note: added after new annotation (PR #142)

20. R07420
   N-phosphocreatine => phosphate + creatinine  (cytoplasm)

21. ATP:L-arginine Nomega-phosphotransferase
   ADP + H+ + N(omega)-phospho-L-arginine <=> ATP + L-arginine  (cytoplasm)

22. L-hydroxyproline reductase (NADP)
   1-pyrroline-3-hydroxy-5-carboxylic acid + 2 H+ + NADPH => NADP(+) + trans-4-hydroxy-L-proline  (cytoplasm)
   Genes: PRO3 [YER023W]

23. trans-4-hydroxy-L-proline dehydrogenase
   NAD + trans-4-hydroxy-L-proline <=> 1-pyrroline-3-hydroxy-5-carboxylic acid + 2 H+ + NADH  (cytoplasm)
   Genes: PRO3 [YER023W]
   Note: New rxns from databases curation (PR #304)

Genes: SPE2, ALD4, DYS1, PRO1, PRO2, AAT2, PRO3, SPE1, CAR2, FMS1, SPE4, PAA1, HFD1